Cardiolipin Biosynthesis CL(12:0/17:0/23:0/24:0) (SMP0190973)

Organism: Homo sapiens
Category: Metabolite Pathway / Metabolic

Summary:
Cardiolipin (CL) is an important component of the inner mitochondrial membrane where it constitutes about 20% of the total lipid composition. It is essential for the optimal function of numerous enzymes that are involved in mitochondrial energy metabolism (Wikipedia). Cardiolipin biosynthesis occurs mainly in the mitochondria, but there also exists an alternative synthesis route for CDP-diacylglycerol that takes place in the endoplasmic reticulum. This second route may supplement this pathway. All membrane-localized enzymes are coloured dark green in the image. First, dihydroxyacetone phosphate (or glycerone phosphate) from glycolysis is used by the cytosolic enzyme glycerol-3-phosphate dehydrogenase [NAD(+)] to synthesize sn-glycerol 3-phosphate. Second, the mitochondrial outer membrane enzyme glycerol-3-phosphate acyltransferase esterifies an acyl-group to the sn-1 position of sn-glycerol 3-phosphate to form 1-acyl-sn-glycerol 3-phosphate (lysophosphatidic acid or LPA). Third, the enzyme 1-acyl-sn-glycerol-3-phosphate acyltransferase converts LPA into phosphatidic acid (PA or 1,2-diacyl-sn-glycerol 3-phosphate) by esterifying an acyl-group to the sn-2 position of the glycerol backbone. PA is then transferred to the inner mitochondrial membrane to continue cardiolipin synthesis. Fourth, magnesium-dependent phosphatidate cytidylyltransferase catalyzes the conversion of PA into CDP-diacylglycerol. Fifth, CDP-diacylglycerol--glycerol-3-phosphate 3-phosphatidyltransferase synthesizes phosphatidylglycerophosphate (PGP). Sixth, phosphatidylglycerophosphatase and protein-tyrosine phosphatase dephosphorylates PGP to form phosphatidylglycerol (PG). Last, cardiolipin synthase catalyzes the synthesis of cardiolipin by transferring a phosphatidyl group from a second CDP-diacylglycerol to PG. It requires a divalent metal cation cofactor.

References:
PMID 16678169, PMID 21173190, PMID 22409430, PMID 18238778, PMID 16460752, PMID 24549054, PMID 7772607, PMID 14702039, PMID 17974005